Model Exported from COBRA Toolbox (emilpaulitz/PCM): Phylloquinone biosynthesis
Organism: Arabidopsis thaliana
11 reactions and 4 genes.

- (1R,6R)-6-Hydroxy-2-succinylcyclohexa-2,4-diene-1-carboxylate -> H2O, water + 2-Succinylbenzoate in the chloroplast. (1R,6R)-6-hydroxy-2-succinylcyclohexa-2,4-diene-1-carboxylate hydrolyase (2-succinylbenzoate-forming) (EC 4.2.1.113), encoded by At1g68890/At1g68900. Imported from aragem model, gpr from Uniprot
- O2, oxygen + 2 1,4-Dihydroxy-2-naphthoate <-> 2 H2O, water + 2 2-Carboxy-1,4-naphthoquinone in the chloroplast. R12254, encoded by unknown gene. Modified to account for stoichiometry; Mechanism unknown
- H2O, water + 1,4-Dihydroxy-2-naphthoyl-CoA <-> CoA + 4 H+, proton + 1,4-Dihydroxy-2-naphthoate in the chloroplast. 1,4-dihydroxy-2-naphthoyl-CoA hydrolase (EC 3.1.2.28), encoded by unknown gene.
- alpha-Ketoglutarate, 2-Oxoglutarate + 2 H+, proton + Isochorismate -> CO2, carbon dioxide + 2-Succinyl-5-enolpyruvyl-6-hydroxy-3-cyclohexene-1-carboxylate in the chloroplast. 2-succinyl-5-enolpyruvyl-6-hydroxy-3-cyclohexene-1-carboxylate synthase (EC 2.2.1.9), encoded by At1g68890/At1g68900. Imported from aragem model, gpr from Uniprot
- 2-Succinyl-5-enolpyruvyl-6-hydroxy-3-cyclohexene-1-carboxylate -> Pyruvate + H+, proton + (1R,6R)-6-Hydroxy-2-succinylcyclohexa-2,4-diene-1-carboxylate in the chloroplast. 2-succinyl-6-hydroxy-2,4-cyclohexadiene-1-carboxylate synthase (EC 4.2.99.20), encoded by At1g68890/At1g68900. Imported from aragem model, gpr from Uniprot
- Adenosine 5-triphosphate + CoA + 3 H+, proton + 2-Succinylbenzoate -> Diphosphate, Pyrophosphate + Adenosine 5-monophosphate + 2-Succinylbenzoyl-CoA in the chloroplast. O-succinylbenzoate:CoA ligase (AMP-forming) (EC 6.2.1.26), encoded by AAE14. Imported from aragem model, gpr from Uniprot
- 2-Succinylbenzoyl-CoA -> H2O, water + 1,4-Dihydroxy-2-naphthoyl-CoA in the chloroplast. 4-(2-carboxyphenyl)-4-oxobutanoyl-CoA dehydratase (cyclizing) (EC 4.1.3.36), encoded by GRMZM2G060156_T01.CDS or GRMZM2G060156_T02.CDS. Evidence and GPR from Uniprot or BRENDA
- NADPH + H+, proton + Oxidized dithiothreitol -> NADP+ + Dithiothreitol in the chloroplast. dithiothreitol reductase; mechanism unknown; required forphylloquinone biosynthesis, no gene assigned.
- Vitamin K1 epoxide + Dithiothreitol -> H2O, water + Phylloquinone + Oxidized dithiothreitol in the chloroplast. phylloquinone:oxidized-dithiothreitol oxidoreductase (EC 1.17.4.4), encoded by unknown gene.
- O2, oxygen + CO2, carbon dioxide + Phylloquinol + Gla protein precursor -> H2O, water + Vitamin K1 epoxide + Gla protein in the chloroplast. peptidyl-glutamate 4-carboxylase (2-methyl-3-phytyl-1,4-naphthoquinone-epoxidizing) (EC 4.1.1.90), encoded by unknown gene.
- Gla protein -> CO2, carbon dioxide + Gla protein precursor in the chloroplast. recycling of Gla protein precursor; mechanism unknown; required for phylloquinone biosynthesis, no gene assigned.

Genes: At1g68890/At1g68900, AAE14, GRMZM2G060156_T01.CDS, GRMZM2G060156_T02.CDS